One subsystem of 28137.14 (emmamglass/PATHGENN), a genome-scale metabolic model of Prevotella veroralis: 3 reactions and 3 genes.
The model file names no subsystems; reactions are grouped by the subsystem or pathway that their identifiers have in BiGG, VMH, KEGG or MetaCyc, so a group may be only a fragment of its pathway.
The model names genes by KEGG entries, such as sdj:NCTC13534_00262. These are probably homologs, not this organism's own genes.

reaction | equation | compartment | EC | gene rule | PMID
Catechol:oxygen 2,3-oxidoreductase(decyclizing) | Catechol + O2 => 2-Hydroxymuconic semialdehyde + H+ | cytosol | 1.13.11.2 | sdj:NCTC13534_00262 | -
2,3-dihydroxybenzenesulfonate 2,3-dioxygenase | 3-Sulfocatechol + H2O + O2 => 2-Hydroxymuconate + 2 H+ + Sulfite | cytosol | 1.13.11.2 | sdj:NCTC13534_00262 | -
4-Carboxymuconolactone carboxy-lyase | 4-Carboxymuconolactone + H+ => 3-oxoadipate-enol-lactone + CO2 | cytosol | 4.1.1.44 | vbc:C5Q97_18630 or pmz:HMPREF0659_A6420 | -

Subsystem: Benzoate degradation